De Novo Triacylglycerol Biosynthesis TG(16:0/14:0/20:2(11Z,14Z)) (SMP0159248, PW160917)

Organism: Bos taurus
Category: Metabolite Pathway / Metabolic
Propagated by homology from SMP0032729

Reactions among these elements:
1. Dihydroxyacetone phosphate + NADH => Glycerol 3-phosphate + NAD; catalysed by Glycerol-3-phosphate dehydrogenase [NAD(+)], cytoplasmic (GPD1)
2. LysoPA(16:0/0:0) + Tetradecanoyl-CoA  => Coenzyme A + PA(16:0/14:0); catalysed by 1-Acyl-sn-glycerol-3-phosphate acyltransferase
3. PA(16:0/14:0) + Water => DG(16:0/14:0/0:0) + Phosphate; catalysed by Phosphatidate phosphatase
4. DG(16:0/14:0/0:0) + Eicosadienoyl-CoA => TG(16:0/14:0/20:2(11Z,14Z)) + Coenzyme A; catalysed by Diacylglycerol O-acyltransferase

Proteins:
Glycerol-3-phosphate dehydrogenase [NAD(+)], cytoplasmic (GPD1, Q5EA88)

Metabolites:
Coenzyme A; DG(16:0/14:0/0:0); Dihydroxyacetone phosphate; Eicosadienoyl-CoA; Glycerol 3-phosphate; Hydrogen Ion; LysoPA(16:0/0:0); NAD; NADH; PA(16:0/14:0); Phosphate; Tetradecanoyl-CoA ; TG(16:0/14:0/20:2(11Z,14Z)); Water

Summary:
A triglyceride (TG, triacylglycerol, TAG, or triacylglyceride) is an ester derived from glycerol and three fatty acids. Triglycerides are the main constituents of body fat in humans and other animals, as well as vegetable fat. They are also present in the blood to enable the bidirectional transference of adipose fat and blood glucose from the liver, and are a major component of human skin oils. (Wikipedia) De novo biosynthesis of triglycerides is also known as the phosphatidic acid pathway, and it is mainly associated with the liver and adipose tissue. All membrane-localized enzymes are coloured dark green in the image. First, dihydroxyacetone phosphate (or glycerone phosphate) from glycolysis is used by the cytosolic enzyme glycerol-3-phosphate dehydrogenase [NAD(+)] to synthesize sn-glycerol 3-phosphate. Second, the mitochondrial outer membrane enzyme glycerol-3-phosphate acyltransferase esterifies an acyl-group to the sn-1 position of sn-glycerol 3-phosphate to form 1-acyl-sn-glycerol 3-phosphate (lysophosphatidic acid or LPA). The next three steps are localized to the endoplasmic reticulum membrane. The enzyme 1-acyl-sn-glycerol-3-phosphate acyltransferase converts LPA into phosphatidic acid (1,2-diacyl-sn-glycerol 3-phosphate) by esterifying an acyl-group to the sn-2 position of the glycerol backbone. Next, magnesium-dependent phosphatidate phosphatase catalyzes the conversion of phosphatidic acid into diacylglycerol. Last, the enzyme diacylglycerol O-acyltransferase synthesizes triacylglycerol from diacylglycerol and a fatty acyl-CoA.

References:
PMID 16305752, PMID 16276094, PMID 11860120, PMID 19393038, PMID 11827942, PMID 12077321